Metabolite Repair in an organism or community that the file does not name
Subsystem of SRR9220394.asm1 (Gibbons-Lab/2021_microbiome_course_data), a genome-scale metabolic model of an organism or community that the file does not name. It holds 8 reactions and 1 gene.
The model file names no subsystems; reactions are grouped by the subsystem or pathway that their identifiers have in BiGG, VMH, KEGG or MetaCyc, so a group may be only a fragment of its pathway.

- H2O + Nicotinamide adenine dinucleotide - reduced → (R)-NADHX in the cytosol. NADH hydratase, encoded by k141_463_13 (can also be spontaneous).
- Adenosine 5'-(3-{5-[(2S)-5-carbamoyl-2-hydroxy-3,4-dihydropyridin-1-yl]-5-deoxy-?-D-ribofuranosyl} dihydrogen diphosphate) ⇌ (R)-NADHX in the cytosol. NADHX epimerase, no gene assigned.
- H2O + Nicotinamide adenine dinucleotide - reduced → Adenosine 5'-(3-{5-[(2S)-5-carbamoyl-2-hydroxy-3,4-dihydropyridin-1-yl]-5-deoxy-?-D-ribofuranosyl} dihydrogen diphosphate) in the cytosol. NADH hydratase, encoded by k141_463_13 (can also be spontaneous).
- ADP + Adenosine 5'-(3-{5-[(2S)-5-carbamoyl-2-hydroxy-3,4-dihydropyridin-1-yl]-5-deoxy-?-D-ribofuranosyl} dihydrogen diphosphate) → AMP + H+ + Nicotinamide adenine dinucleotide - reduced + Phosphate in the cytosol. NADHX dehydratase, no gene assigned.
- H2O + Nicotinamide adenine dinucleotide phosphate - reduced → (R)-NADPHX in the cytosol. NADPH hydratase, encoded by k141_463_13 (can also be spontaneous).
- (R)-NADPHX ⇌ (S)-NADPHX in the cytosol. NADPHX epimerase, no gene assigned.
- ADP + (S)-NADPHX → AMP + H+ + Nicotinamide adenine dinucleotide phosphate - reduced + Phosphate in the cytosol. NADPHX dehydratase, no gene assigned.
- H2O + Nicotinamide adenine dinucleotide phosphate - reduced → (S)-NADPHX in the cytosol. NADPH hydratase, encoded by k141_463_13 (can also be spontaneous).